SRR9220367.asm1 (Gibbons-Lab/2021_microbiome_course_data): Xylan Metabolism
Organism: an organism or community that the file does not name
4 reactions and 2 genes.
The model file names no subsystems; reactions are grouped by the subsystem or pathway that their identifiers have in BiGG, VMH, KEGG or MetaCyc, so a group may be only a fragment of its pathway.

1. Alpha-glucuronidase, de-branching xylan (GLCURS1)
   H2O + Xylan (4 backbone units, 1 glcur side chain) <-> D-Glucuronate + Xylotetraose  (cytosol)

2. Exo-xylosidase (XYLOS1)
   3 H2O + Xylotetraose <-> 4 D-Xylose  (cytosol)
   Genes: k141_17_230 or k141_17_234

3. Exo-xylosidase (XYLOS2)
   2 H2O + Xylotriose <-> 3 D-Xylose  (cytosol)
   Genes: k141_17_230 or k141_17_234

4. Exo-xylosidase (XYLOS3)
   H2O + Xylobiose <-> 2 D-Xylose  (cytosol)
   Genes: k141_17_230 or k141_17_234